One subsystem of AGORA2 Klebsiella pneumoniae UHKPC05, a genome-scale metabolic model of Klebsiella pneumoniae UHKPC05, version 2.01: 37 reactions and 98 genes.
Reactions are grouped by the subsystem they have in other AGORA2 strains.

1. 6-phospho-beta-glucosidase, EC 3.2.1.86
   Water + Salicin 6-phosphate -> 2-(Hydroxymethyl)phenol + D-Glucose 6-phosphate  (cytoplasm)
   Genes: Y968_RS08310 or WP_002901977.1 or WP_002913829.1 or Y968_RS07100 or Y968_RS10590 or Y968_RS18875 or WP_002916322.1 or WP_004148093.1 or WP_002895865.1 or WP_002912837.1 or Y968_RS04730 or WP_002914881.1 or Y968_RS16225 or WP_002886908.1 or WP_002914970.1

2. alpha-D-Glucose 6-phosphate ketol-isomerase, EC 5.3.1.9
   D-Glucose 6-phosphate <-> beta-D-glucose 6-phosphate  (cytoplasm)
   Genes: Y968_RS09415 or WP_002884631.1

3. beta-D-Glucose 6-phosphate ketol-isomerase, EC 5.3.1.9
   beta-D-glucose 6-phosphate <-> D-Fructose 6-phosphate  (cytoplasm)
   Genes: Y968_RS09415 or WP_002884631.1

4. Phosphofructokinase, EC 2.7.1.11
   ATP + D-Fructose 6-phosphate -> ADP + D-Fructose 1,6-bisphosphate + proton  (cytoplasm)
   Genes: 1284790.3.3757_23.peg or 1284790.3.880_22.peg or 1284790.3.911_22.peg

5. Fructose-Bisphosphate Aldolase, EC 4.1.2.13
   D-Fructose 1,6-bisphosphate <-> Dihydroxyacetone phosphate + Glyceraldehyde 3-phosphate  (cytoplasm)
   Genes: 1284790.3.1839_5.peg or 1284790.3.3160_5.peg or 1284790.3.3998_4.peg

6. Triose-Phosphate Isomerase, EC 5.3.1.1
   Dihydroxyacetone phosphate <-> Glyceraldehyde 3-phosphate  (cytoplasm)
   Genes: 1284790.3.2006_45.peg

7. Glyceraldehyde-3-Phosphate Dehydrogenase, EC 1.2.1.12, 1.2.1.59
   Glyceraldehyde 3-phosphate + Nicotinamide adenine dinucleotide + hydrogenphosphate <-> 3-Phospho-D-glyceroyl phosphate + proton + Nicotinamide adenine dinucleotide - reduced  (cytoplasm)
   Genes: 1284790.3.5205_11.peg or 1284790.3.5206_11.peg

8. Acylphosphatase, EC 3.6.1.7
   3-Phospho-D-glyceroyl phosphate + Water -> 3-Phospho-D-glycerate + proton + hydrogenphosphate  (cytoplasm)
   Genes: Y968_RS17145

9. Phosphoglycerate Kinase, EC 2.7.2.3
   3-Phospho-D-glycerate + ATP <-> 3-Phospho-D-glyceroyl phosphate + ADP  (cytoplasm)
   Genes: 1284790.3.1840_30.peg

10. D-Glyceraldehyde-3-phosphate:NADP+ oxidoreductase(phosphorylating), EC 1.2.1.13, 1.2.1.59
   Glyceraldehyde 3-phosphate + Nicotinamide adenine dinucleotide phosphate + hydrogenphosphate <-> 3-Phospho-D-glyceroyl phosphate + proton + Nicotinamide adenine dinucleotide phosphate - reduced  (cytoplasm)
   Genes: 1284790.3.2438_12.peg

11. Phosphoglycerate Mutase, EC 5.4.2.1, 5.4.2.11, 5.4.2.12
   D-Glycerate 2-phosphate <-> 3-Phospho-D-glycerate  (cytoplasm)
   Genes: 1284790.3.1956_34.peg or 1284790.3.263_33.peg or 1284790.3.2776_33.peg or 1284790.3.2936_33.peg

12. Fructose-Bisphosphatase, EC 3.1.3.11
   D-Fructose 1,6-bisphosphate + Water -> D-Fructose 6-phosphate + hydrogenphosphate  (cytoplasm)
   Genes: 1284790.3.2002_10.peg or 1284790.3.3781_8.peg

13. Glucose-6-Phosphate Isomerase, EC 5.3.1.9
   D-Glucose 6-phosphate <-> D-Fructose 6-phosphate  (cytoplasm)
   Genes: 1284790.3.5090_27.peg

14. Phosphoglucomutase, EC 5.4.2.2, 5.4.2.5, 5.4.2.8
   D-Glucose 1-phosphate <-> D-Glucose 6-phosphate  (cytoplasm)
   Genes: Y968_RS15585

15. Salicin 6 phosphate glucohydrolase, EC 3.2.1.86
   Water + Salicin 6-phosphate -> 2-(Hydroxymethyl)phenol + beta-D-glucose 6-phosphate  (cytoplasm)
   Genes: Y968_RS06075 or Y968_RS04730 or WP_002895865.1 or WP_002916322.1 or WP_004148093.1 or WP_002912837.1 or WP_002886908.1 or WP_002914970.1 or Y968_RS16225 or WP_002914881.1 or Y968_RS08310 or WP_002913829.1 or WP_002901977.1 or Y968_RS18875 or Y968_RS07100 or Y968_RS10590 or Y968_RS18875 or Y968_RS10590 or Y968_RS07100 or WP_002901977.1 or WP_002913829.1 or Y968_RS08310 or WP_002886908.1 or WP_002914970.1 or WP_002914881.1 or Y968_RS16225 or Y968_RS04730 or WP_002912837.1 or WP_004148093.1 or WP_002916322.1 or WP_002895865.1

16. Arbutin 6-phosphate glucohydrolase, EC 3.2.1.86
   Arbutin 6-phosphate + Water -> D-Glucose 6-phosphate + Hydroquinone  (cytoplasm)
   Genes: Y968_RS16225 or WP_002914881.1 or WP_002914970.1 or WP_002886908.1 or WP_002895865.1 or WP_002916322.1 or WP_004148093.1 or WP_002912837.1 or Y968_RS04730 or Y968_RS07100 or Y968_RS10590 or Y968_RS18875 or Y968_RS08310 or WP_002901977.1 or WP_002913829.1

17. Arbutin 6-phosphate glucohydrolase, EC 3.2.1.86
   Arbutin 6-phosphate + Water -> beta-D-glucose 6-phosphate + Hydroquinone  (cytoplasm)
   Genes: Y968_RS06075 or WP_002913829.1 or WP_002901977.1 or Y968_RS08310 or Y968_RS18875 or Y968_RS10590 or Y968_RS07100 or Y968_RS04730 or WP_002912837.1 or WP_004148093.1 or WP_002916322.1 or WP_002895865.1 or WP_002886908.1 or WP_002914970.1 or Y968_RS16225 or WP_002914881.1 or Y968_RS04730 or WP_002912837.1 or WP_004148093.1 or WP_002916322.1 or WP_002895865.1 or WP_002914970.1 or WP_002886908.1 or Y968_RS16225 or WP_002914881.1 or WP_002901977.1 or WP_002913829.1 or Y968_RS08310 or Y968_RS18875 or Y968_RS10590 or Y968_RS07100

18. alcohol dehydrogenase (ethanol), EC 1.1.1.1, 1.1.1.71
   Ethanol + Nicotinamide adenine dinucleotide <-> Acetaldehyde + proton + Nicotinamide adenine dinucleotide - reduced  (cytoplasm)
   Genes: WP_002886990.1 or WP_002901714.1 or Y968_RS10795 or WP_004151585.1 or WP_002901258.1 or Y968_RS00960 or Y968_RS20395 or Y968_RS21505 or WP_004151427.1 or Y968_RS0127095 or WP_004151164.1 or Y968_RS01745 or WP_002904422.1 or Y968_RS23180 or Y968_RS0127095 or WP_004151427.1 or WP_004151164.1 or Y968_RS01745 or WP_002904422.1 or Y968_RS23180 or WP_002901714.1 or WP_002886990.1 or Y968_RS10795 or WP_004151585.1 or WP_002901258.1 or Y968_RS00960 or Y968_RS20395 or Y968_RS21505

19. Aldehyde Dehydrogenase (Acetaldehyde, NAD), EC 1.2.1.3, 1.2.1.5
   Acetaldehyde + Water + Nicotinamide adenine dinucleotide -> Acetate + 2 proton + Nicotinamide adenine dinucleotide - reduced  (cytoplasm)
   Genes: Y968_RS14660 or WP_002901243.1 or WP_002915818.1 or WP_004152003.1 or WP_004150814.1 or WP_004151568.1 or WP_004151779.1 or WP_004151810.1 or WP_004151035.1 or Y968_RS04590 or Y968_RS06380

20. Acetyl Coenzyme A Synthetase, EC 6.2.1.1
   Acetate + ATP + Coenzyme A -> Acetyl-CoA + AMP + Diphosphate  (cytoplasm)
   Genes: Y968_RS09745 or WP_002885145.1

21. pyruvate dehydrogenase (dihydrolipoamide) reversible, EC 2.3.1.12
   S-Acetyldihydrolipoamide + Coenzyme A <-> Acetyl-CoA + dihydrolipoamide  (cytoplasm)
   Genes: Y968_RS12225 or Y968_RS12995

22. pyruvate dehydrogenase (dihydrolipoamide dehydrogenase), EC 1.8.1.4
   dihydrolipoamide + Nicotinamide adenine dinucleotide -> proton + lipoamide + Nicotinamide adenine dinucleotide - reduced  (cytoplasm)
   Genes: Y968_RS12990 or WP_004151782.1

23. Thiamin diphosphate carboxylase
   Acetaldehyde + Thiamine diphosphate <-> Hydroxy ethyl Thiamin diphosphate  (cytoplasm)
   Genes: Y968_RS07510 or Y968_RS07510

24. aldehyde dehydrogenase D glyceraldehyde NAD
   D-Glyceraldehyde + Water + Nicotinamide adenine dinucleotide -> D-glycerate + 2 proton + Nicotinamide adenine dinucleotide - reduced  (cytoplasm)
   Genes: Y968_RS14660 or WP_002915818.1 or WP_002901243.1 or WP_004151568.1 or WP_004150814.1 or WP_004152003.1 or Y968_RS06380 or Y968_RS04590 or WP_004151035.1 or WP_004151779.1 or WP_004151810.1

25. 6-phospho-beta-glucosidase, EC 3.2.1.86
   6-Phospho-beta-D-glucosyl-(1,4)-D-glucose + Water -> D-Glucose 6-phosphate + D-glucose  (cytoplasm)
   Genes: Y968_RS04730 or WP_002916322.1 or WP_002895865.1 or WP_004148093.1 or WP_002912837.1 or WP_002886908.1 or WP_002914970.1 or WP_002914881.1 or Y968_RS16225 or Y968_RS08310 or WP_002913829.1 or WP_002901977.1 or Y968_RS18875 or Y968_RS07100 or Y968_RS10590 or Y968_RS18875 or Y968_RS07100 or Y968_RS10590 or Y968_RS08310 or WP_002913829.1 or WP_002901977.1 or WP_002914970.1 or WP_002886908.1 or Y968_RS16225 or WP_002914881.1 or Y968_RS04730 or WP_004148093.1 or WP_002916322.1 or WP_002895865.1 or WP_002912837.1

26. aldose 1-epimerase (glucose), reversible, EC 5.1.3.3
   beta D-glucose <-> D-glucose  (cytoplasm)
   Genes: Y968_RS15835 or WP_002914015.1 or Y968_RS15850

27. Hexokinase (D-Glucose:ATP), EC 2.7.1.1, 2.7.1.2
   ATP + D-glucose -> ADP + D-Glucose 6-phosphate + proton  (cytoplasm)
   Genes: Y968_RS07520 or WP_002913377.1 or Y968_RS26505

28. Enolase, EC 4.2.1.11
   D-Glycerate 2-phosphate <-> Water + Phosphoenolpyruvate  (cytoplasm)
   Genes: 1284790.3.4927_3.peg

29. Pyruvate Kinase, EC 2.7.1.40
   ADP + proton + Phosphoenolpyruvate -> ATP + Pyruvate  (cytoplasm)
   Genes: 1284790.3.1066_36.peg or 1284790.3.392_36.peg

30. L-Lactate Dehydrogenase, EC 1.1.1.27
   L-lactate + Nicotinamide adenine dinucleotide <-> proton + Nicotinamide adenine dinucleotide - reduced + Pyruvate  (cytoplasm)
   Genes: Y968_RS20415 or WP_002904491.1 or Y968_RS01325 or Y968_RS22910 or Y968_RS22910 or Y968_RS01325 or WP_002904491.1 or Y968_RS20415

31. phosphoenolpyruvate synthase, EC 2.7.9.2
   ATP + Water + Pyruvate -> AMP + 2 proton + Phosphoenolpyruvate + hydrogenphosphate  (cytoplasm)
   Genes: WP_002909055.1 or Y968_RS22995

32. fructose-1-phosphate kinase, EC 2.7.1.56
   ATP + D-Fructose 1-phosphate -> ADP + D-Fructose 1,6-bisphosphate + proton  (cytoplasm)
   Genes: (unknown gene and (WP_002917970.1 or Y968_RS08200 or WP_002912941.1)) or Y968_RS15840 or WP_002895144.1

33. Glucose-1-phosphatase, irreversible
   D-Glucose 1-phosphate + Water -> D-glucose + hydrogenphosphate  (cytoplasm)
   Genes: Y968_RS17485

34. glucose-1-phosphate adenylyltransferase, EC 2.7.7.27
   ATP + D-Glucose 1-phosphate + proton -> ADP alpha-D-glucoside(2-) + Diphosphate  (cytoplasm)
   Genes: (Y968_RS02100 or WP_002920566.1) and unknown gene

35. ATPD-glucose 6-phosphotransferase, EC 2.7.1.1
   ATP + beta D-glucose -> ADP + beta-D-glucose 6-phosphate + proton  (cytoplasm)
   Genes: Y968_RS07520 or Y968_RS26505 or WP_002913377.1

36. 3-Phospho-D-erythronate hydro-lyase
   3-Phospho-D-erythronate <-> Water + Phosphoenol-4-deoxy-3-tetrulosonate  (cytoplasm)
   Genes: Y968_RS07905 or WP_004151109.1

37. Phosphofructokinase, EC 2.7.1.11
   ATP + D-Tagatose 6-phosphate -> ADP + proton + D-Tagatose 1,6-biphosphate  (cytoplasm)
   Genes: ((WP_002917970.1 or WP_002912941.1 or Y968_RS08200) and unknown gene) or Y968_RS26535 or Y968_RS26380 or WP_002910406.1 or Y968_RS15840 or WP_002895144.1

Subsystem: Glycolysis/gluconeogenesis